Cardiolipin Biosynthesis CL(18:4(6Z,9Z,12Z,15Z)/18:4(6Z,9Z,12Z,15Z)/18:4(6Z,9Z,12Z,15Z)/18:1(9Z)) (SMP0298203)

Organism: Mus musculus
Category: Metabolite Pathway / Metabolic

Summary
Cardiolipin (CL) is an important component of the inner mitochondrial membrane where it constitutes about 20% of the total lipid composition. It is essential for the optimal function of numerous enzymes that are involved in mitochondrial energy metabolism (Wikipedia). Cardiolipin biosynthesis occurs mainly in the mitochondria, but there also exists an alternative synthesis route for CDP-diacylglycerol that takes place in the endoplasmic reticulum. This second route may supplement this pathway. All membrane-localized enzymes are coloured dark green in the image. First, dihydroxyacetone phosphate (or glycerone phosphate) from glycolysis is used by the cytosolic enzyme glycerol-3-phosphate dehydrogenase [NAD(+)] to synthesize sn-glycerol 3-phosphate. Second, the mitochondrial outer membrane enzyme glycerol-3-phosphate acyltransferase esterifies an acyl-group to the sn-1 position of sn-glycerol 3-phosphate to form 1-acyl-sn-glycerol 3-phosphate (lysophosphatidic acid or LPA). Third, the enzyme 1-acyl-sn-glycerol-3-phosphate acyltransferase converts LPA into phosphatidic acid (PA or 1,2-diacyl-sn-glycerol 3-phosphate) by esterifying an acyl-group to the sn-2 position of the glycerol backbone. PA is then transferred to the inner mitochondrial membrane to continue cardiolipin synthesis. Fourth, magnesium-dependent phosphatidate cytidylyltransferase catalyzes the conversion of PA into CDP-diacylglycerol. Fifth, CDP-diacylglycerol--glycerol-3-phosphate 3-phosphatidyltransferase synthesizes phosphatidylglycerophosphate (PGP). Sixth, phosphatidylglycerophosphatase and protein-tyrosine phosphatase dephosphorylates PGP to form phosphatidylglycerol (PG). Last, cardiolipin synthase catalyzes the synthesis of cardiolipin by transferring a phosphatidyl group from a second CDP-diacylglycerol to PG. It requires a divalent metal cation cofactor.

Proteins
Glycerol-3-phosphate dehydrogenase [NAD(+)], cytoplasmic (Gpd1, P13707); Glycerol-3-phosphate dehydrogenase [NAD(+)], cytoplasmic (Gpd1, Q5DTS5); 1-Acyl-sn-glycerol-3-phosphate acyltransferase epsilon (Agpat5, Q9D1E8); 1-acyl-sn-glycerol-3-phosphate acyltransferase epsilon (Agpat5, Q8CGN6); Phosphatidate cytidylyltransferase 2 (Cds2, Q99L43); Phosphatidate cytidylyltransferase 2 (Cds2, Q6NSU1); CDP-diacylglycerol--glycerol-3-phosphate 3-phosphatidyltransferase, mitochondrial (Pgs1, Q8BHF7); CDP-diacylglycerol--glycerol-3-phosphate 3-phosphatidyltransferase, mitochondrial (Pgs1, Q8R4R7); Phosphatidylglycerophosphatase and protein-tyrosine phosphatase 1 (Ptpmt1, Q66GT5); Phosphatidylglycerophosphatase and protein-tyrosine phosphatase 1 (Ptpmt1, Q9D622); Glycerol-3-phosphate acyltransferase; Cardiolipin synthase

Genes in the diagram
Gpam, Crls1

Metabolites
Coenzyme A; Cytidine monophosphate; Cytidine triphosphate; Dihydroxyacetone phosphate; Glycerol 3-phosphate; Hydrogen Ion; LysoPA(18:4(6Z,9Z,12Z,15Z)/0:0); NAD; NADH; PA(18:4(6Z,9Z,12Z,15Z)/18:4(6Z,9Z,12Z,15Z)); PG(16:0/16:0); Phosphate; Pyrophosphate; Stearidonoyl-CoA; Water

Reactions among these elements
1. Dihydroxyacetone phosphate + NADH => Glycerol 3-phosphate + NAD; catalysed by Glycerol-3-phosphate dehydrogenase [NAD(+)], cytoplasmic (Gpd1)
2. Stearidonoyl-CoA + Glycerol 3-phosphate => Coenzyme A + LysoPA(18:4(6Z,9Z,12Z,15Z)/0:0); catalysed by Glycerol-3-phosphate acyltransferase (Gpam)
3. LysoPA(18:4(6Z,9Z,12Z,15Z)/0:0) + Stearidonoyl-CoA => Coenzyme A + PA(18:4(6Z,9Z,12Z,15Z)/18:4(6Z,9Z,12Z,15Z)); catalysed by 1-Acyl-sn-glycerol-3-phosphate acyltransferase epsilon

References
PMID 3027100, PMID 3755721, PMID 3015943, PMID 1721057, PMID 16682971, PMID 16141072